A KEGG organism pathway
Organism: Ligilactobacillus salivarius JCM1046 (Prokaryotes > Bacteria > Bacilli > Ligilactobacillus)
Derived from the reference map by orthology, which does not show that the pathway is active here.

[Reactions]
  Digalactosylceramide => Galactosylceramide. Digalactosylceramide + H2O <=> Galactosylceramide + D-Galactose (R04019, EC 3.2.1.22). Catalysed by alpha-galactosidase: LSJ_0369, galA (LSJ_1010c).
  Lactosylceramide => Glucosylceramide. Lactosylceramide + H2O <=> Glucosylceramide + D-Galactose (R03355, EC 3.2.1.23). Catalysed by beta-galactosidase: lacZ (LSJ_0362).
  alpha-D-Galactosyl-(1->4)-beta-D-galactosyl-(1->4)-beta-D-glucosyl-(1<->1)-ceramide => Lactosylceramide. alpha-D-Galactosyl-(1->4)-beta-D-galactosyl-(1->4)-beta-D-glucosyl-(1<->1)-ceramide + H2O <=> D-Galactose + Lactosylceramide (R03618, EC 3.2.1.22). Catalysed by alpha-galactosidase: LSJ_0369, galA.

[Compounds on the reference map, across all species]
L-Serine; Palmitoyl-CoA; N-Acylsphingosine; Sphingosine; Ethanolamine phosphate; Sphingomyelin; Sphinganine; Sphinganine 1-phosphate; Glucosylceramide; Lactosylceramide; Psychosine; Galactosylceramide; 3-Dehydrosphinganine; Ceramide 1-phosphate; D-Glucosylsphingosine; Globoside; Lactosylceramide sulfate; Sphingosyl-phosphocholine; GM3; alpha-D-Galactosyl-(1->4)-beta-D-galactosyl-(1->4)-beta-D-glucosyl-(1<->1)-ceramide; N-Acetyl-D-galactosaminyl-(N-acetylneuraminyl)-D-galactosyl-D-glucosylceramide; D-Galactosyl-N-acetyl-D-galactosaminyl-(N-acetylneuraminyl)-D-galactosyl-D-glucosylceramide; Ceramide 2-aminoethylphosphonate; Ceramide phosphoethanolamine; Sphingosine 1-phosphate; Sulfatide; Digalactosylceramide; Digalactosylceramide sulfate; GM4; GA2; GA1; Dihydroceramide; Phytosphingosine; Phytoceramide; Gangliotriaosylceramide-II3 sulfate; Oxidized ceramide

Name of this pathway: Sphingolipid metabolism - Ligilactobacillus salivarius JCM1046
KEGG pathway lsj00600
Class: Metabolism > Lipid metabolism

[Related pathways]
  Glycine, serine and threonine metabolism
